One subsystem of Halo_GEM_v1.2 (Halo-GEM), a genome-scale metabolic model of an organism that the file does not name: 3 reactions and 2 genes.

reaction | equation | compartment | EC | gene rule | PMID
(3R)-3-hydroxyhexanoyl-[acp] dehydratase;(R)3-hydroxyhexanoyl-[acp]-[acyl-carrier protein]hydro-lyase (trans-hex-2-enoyl-[acyl-carrier-protein]-forming);(3R)-3-hydroxyhexanoyl-[acyl-carrier protein] dehydratase;(R)-3-hydroxyhexanoyl-[acp] dehydratase | D-3-Hydroxyhexanoyl-[acp] → H2O + Trans-Hex-2-enoyl-[acyl-carrier protein] | cytosol | 4.2.1.59 | TD01GL000534 | -
acetoacetyl-[acp] reductase;acetoacyl-[acp] reductase;acetoacetyl-[acyl-carrier-protein]:NADPH+ oxidoreductase;acetoacetyl-[acyl-carrier protein] reductase | Acetoacetyl-ACP + NADPH + H+ → Beta-3-hydroxybutyryl-ACPs + NADP+ | cytosol | 1.1.1.100 | TD01GL002267 | -
(3R)-3-hydroxybutanoyl-[acyl-carrier protein] dehydratase;(3R)-3-hydroxybutanoyl-[acp] dehydratase;(R)-3-hydroxybutanoyl-[acyl-carrier protein] hydro-lyase | Beta-3-hydroxybutyryl-ACPs → H2O + Crotonyl-ACPs | cytosol | 4.2.1.59 | TD01GL000534 | -

Genes: TD01GL000534, TD01GL002267

Subsystem: octanoyl-[acyl-carrier protein] biosynthesis (mitochondria, yeast);myristate biosynthesis (mitochondria);palmitate biosynthesis II (bacteria and plant cytoplasm)